A KEGG organism pathway
Organism: Prunus avium (sweet cherry) (Eukaryotes > Plants > Eudicots > Rose family)
The steps and any description are KEGG's general ones. This genome's genes are matched to them by orthology.

[Reaction sequence 1]
1) Sulfate => Adenylyl sulfate. ATP + Sulfate <=> Diphosphate + Adenylyl sulfate (R00529, EC 2.7.7.4). Catalysed by 3'-phosphoadenosine 5'-phosphosulfate synthase: APS1 (110760976), 110771094.
2) Adenylyl sulfate => Sulfite. AMP + Sulfite + Glutathione disulfide <=> Adenylyl sulfate + 2 Glutathione (R05717, EC 1.8.4.9). Catalysed by adenylyl-sulfate reductase (glutathione): 110748229, 110762244, 110763068.
3) Sulfite => Hydrogen sulfide. Hydrogen sulfide + 6 Oxidized ferredoxin + 3 H2O <=> Sulfite + 6 Reduced ferredoxin + 6 H+ (R00859, EC 1.8.7.1). Catalysed by sulfite reductase (ferredoxin): SIR (110755205).

[Further reactions]
- Adenylyl sulfate => 3'-Phosphoadenylyl sulfate. ATP + Adenylyl sulfate <=> ADP + 3'-Phosphoadenylyl sulfate (R00509, EC 2.7.1.25). Catalysed by adenylylsulfate kinase: APK4 (110746583), 110763674, APK3 (110773392); 3'-phosphoadenosine 5'-phosphosulfate synthase: APS1, 110771094.
- Hydrogen sulfide => L-Cysteine. O-Acetyl-L-serine + Hydrogen sulfide <=> L-Cysteine + Acetate (R00897, EC 2.5.1.47). Catalysed by cysteine synthase: 110755015, 110759733, 110759786, 110760389, OASB (110763757); L-3-cyanoalanine synthase/ cysteine synthase: CYSC1 (110751794).

This pathway is Sulfur cycle - Prunus avium (sweet cherry).
KEGG pathway pavi01320
Class: Pathway map

[Modules complete in this genome]
- Cysteine biosynthesis, serine => cysteine (M00021)
- Assimilatory sulfate reduction, plants, sulfate => H2S (M00987)
